One subsystem of Path2Models BMID000000141296, a genome-scale metabolic model of Pyrococcus abyssi (strain GE5 / Orsay): 3 reactions and 5 genes.
The model assigns no subsystems; reactions are grouped by the KEGG pathway of their KEGG reaction, so a group may be only a fragment of its pathway. Arrows are two-way because the pipeline did not curate directions.

reaction | equation | compartment | EC | gene rule | PMID
L-Glutamine amidohydrolase | H2O + L-glutamine zwitterion <=> NH4(+) + L-glutamate | intracellular | 1.4.1.13, 1.4.7.1, 3.5.1.2, 3.5.1.38, 4.3.3.6, 6.3.5.4, 6.3.5.5 | PAB1292 | -
L-glutamate:NAD+ oxidoreductase (deaminating) | H2O + NAD(+) + L-glutamate <=> H(+) + NADH(2-) + NH4(+) + 2-oxoglutarate | intracellular | 1.4.1.2, 1.4.1.3, 1.4.1.4 | PAB0391 or PAB1214 or PAB1523 or PAB1738 | -
L-Glutamate:NADP+ oxidoreductase (deaminating) | H2O + NADP(+) + L-glutamate <=> H(+) + NH4(+) + 2-oxoglutarate + NADPH | intracellular | 1.4.1.13, 1.4.1.2, 1.4.1.3, 1.4.1.4 | PAB0391 or PAB1214 or PAB1523 or PAB1738 | -

Subsystem: D-Glutamine and D-glutamate metabolism